# Cardiolipin Biosynthesis CL(a-15:0/16:0/16:0/i-19:0) (SMP0234895)

Organism: Homo sapiens
Category: Metabolite Pathway / Metabolic

## Summary
Cardiolipin (CL) is an important component of the inner mitochondrial membrane where it constitutes about 20% of the total lipid composition. It is essential for the optimal function of numerous enzymes that are involved in mitochondrial energy metabolism (Wikipedia). Cardiolipin biosynthesis occurs mainly in the mitochondria, but there also exists an alternative synthesis route for CDP-diacylglycerol that takes place in the endoplasmic reticulum. This second route may supplement this pathway. All membrane-localized enzymes are coloured dark green in the image. First, dihydroxyacetone phosphate (or glycerone phosphate) from glycolysis is used by the cytosolic enzyme glycerol-3-phosphate dehydrogenase [NAD(+)] to synthesize sn-glycerol 3-phosphate. Second, the mitochondrial outer membrane enzyme glycerol-3-phosphate acyltransferase esterifies an acyl-group to the sn-1 position of sn-glycerol 3-phosphate to form 1-acyl-sn-glycerol 3-phosphate (lysophosphatidic acid or LPA). Third, the enzyme 1-acyl-sn-glycerol-3-phosphate acyltransferase converts LPA into phosphatidic acid (PA or 1,2-diacyl-sn-glycerol 3-phosphate) by esterifying an acyl-group to the sn-2 position of the glycerol backbone. PA is then transferred to the inner mitochondrial membrane to continue cardiolipin synthesis. Fourth, magnesium-dependent phosphatidate cytidylyltransferase catalyzes the conversion of PA into CDP-diacylglycerol. Fifth, CDP-diacylglycerol--glycerol-3-phosphate 3-phosphatidyltransferase synthesizes phosphatidylglycerophosphate (PGP). Sixth, phosphatidylglycerophosphatase and protein-tyrosine phosphatase dephosphorylates PGP to form phosphatidylglycerol (PG). Last, cardiolipin synthase catalyzes the synthesis of cardiolipin by transferring a phosphatidyl group from a second CDP-diacylglycerol to PG. It requires a divalent metal cation cofactor.

## Reactions among these elements
1. Dihydroxyacetone phosphate + NADH => Glycerol 3-phosphate + NAD; catalysed by Glycerol-3-phosphate dehydrogenase [NAD(+)], cytoplasmic (GPD1)

## Proteins
Glycerol-3-phosphate dehydrogenase [NAD(+)], cytoplasmic (GPD1, P21695); 1-Acyl-sn-glycerol-3-phosphate acyltransferase epsilon (AGPAT5, Q9NUQ2); Phosphatidate cytidylyltransferase 2 (CDS2, O95674); CDP-diacylglycerol--glycerol-3-phosphate 3-phosphatidyltransferase, mitochondrial (PGS1, Q32NB8); Phosphatidylglycerophosphatase and protein-tyrosine phosphatase 1 (PTPMT1, Q8WUK0); Cardiolipin synthase (CRLS1, Q9UJA2); Glycerol-3-phosphate acyltransferase

## Genes in the diagram
GPAM

## Metabolites
Anteisopentadecanoyl-CoA; CDP-DG(16:0/i-19:0); Coenzyme A; Cytidine monophosphate; Cytidine triphosphate; Dihydroxyacetone phosphate; Glycerol 3-phosphate; Hydrogen Ion; NAD; NADH; PG(16:0/16:0); Phosphate; Pyrophosphate; Water

## References
PMID 16678169, PMID 21173190, PMID 22409430, PMID 16460752, PMID 24549054, PMID 7772607, PMID 14702039, PMID 17974005